Lactobacillus plantarum strain Zhang-LL (Tjmoutinho/Lactobacillus): Thiamine metabolism
Organism: Lactiplantibacillus plantarum
8 reactions and 7 genes.
The model file names no subsystems; reactions are grouped by the subsystem or pathway that their identifiers have in BiGG, VMH, KEGG or MetaCyc, so a group may be only a fragment of its pathway.

1. ATP:thiamine diphosphotransferase (rxn00440_c), EC 2.7.6.2
   ATP + Thiamin <=> AMP + TPP + H+  (cytosol)
   Genes: 1590_._185_._peg_._1266

2. ATP:thiamin-phosphate phosphotransferase (rxn00438_c), EC 2.7.4.16
   ATP + H+ + Thiamine phosphate <=> ADP + TPP  (cytosol)
   Genes: 1590_._185_._peg_._1365

3. Thiamin hydrolase (rxn01537_c), EC 3.5.99.2
   H2O + Thiamin => H+ + Toxopyrimidine + 4-Methyl-5--2-hydroxyethyl-thiazole  (cytosol)
   Genes: 1590_._185_._peg_._200

4. ATP:4-amino-5-hydroxymethyl-2-methylpyrimidine 5-phosphotransferase (rxn02484_c), EC 2.7.1.49
   ATP + Toxopyrimidine <=> ADP + H+ + 4-Amino-5-phosphomethyl-2-methylpyrimidine  (cytosol)
   Genes: 1590_._185_._peg_._99

5. ATP:4-amino-2-methyl-5-phosphomethylpyrimidine phosphotransferase (rxn03108_c), EC 2.7.4.7
   ATP + H+ + 4-Amino-5-phosphomethyl-2-methylpyrimidine <=> ADP + 4-Amino-2-methyl-5-diphosphomethylpyrimidine  (cytosol)
   Genes: 1590_._185_._peg_._99

6. 2-methyl-4-amino-5-hydroxymethylpyrimidine-diphosphate:4-methyl-5-(2-phosphoethyl)-thiazole 2-methyl-4-aminopyridine-5-methenyltransferase (rxn02305_c), EC 2.5.1.3
   4-Methyl-5--2-phosphoethyl-thiazole + 4-Amino-2-methyl-5-diphosphomethylpyrimidine <=> PPi + Thiamine phosphate  (cytosol)
   Genes: 1590_._185_._peg_._100

7. ATP:4-methyl-5-(2-hydroxyethyl)-thiazole 2-phosphotransferase (rxn03075_c), EC 2.7.1.50
   ATP + 4-Methyl-5--2-hydroxyethyl-thiazole <=> ADP + H+ + 4-Methyl-5--2-phosphoethyl-thiazole  (cytosol)
   Genes: 1590_._185_._peg_._98

8. 1-Deoxy-D-xylulose-5-phosphate pyruvate-lyase (carboxylating) (rxn03909_c), EC 2.2.1.7
   Pyruvate + H+ + Glyceraldehyde3-phosphate => CO2 + 1-deoxy-D-xylulose5-phosphate  (cytosol)
   Genes: 1590_._185_._peg_._2136